A KEGG organism pathway
Organism: Campylobacter jejuni 4031 (Prokaryotes > Bacteria > Campylobacterota > Campylobacter)
Projected from a reference pathway through KEGG orthologs, so not all of it need apply to this organism.
Only part of this genome's gene assignments is listed here.

Interactions and regulation (reference wiring, genes placed by orthology):
Potassium cation activates BN867_06780 [kdpD].
The complex of BN867_02610 [cheA] + BN867_00180 [mcp] group (BN867_00180 [mcp], BN867_01360 [mcp], BN867_02370 [mcp], BN867_11020 [mcp], BN867_14750 [mcp]) activates BN867_09100 [cheB] by phosphorylation.
BN867_09100 [cheB] inhibits BN867_00180 [mcp] group by demethylation.
BN867_09090 [cheR] activates BN867_00180 [mcp] group by methylation.

Genes:
BN867_14600: Cytochrome c oxidase subunit CcoN [K00404; EC 7.1.1.9]
BN867_14590: Cytochrome c oxidase subunit CcoO [K00405]
BN867_11810: Ubiquinol-cytochrome C reductase iron-sulfur subunit [K00411; EC 7.1.1.8]
BN867_00740: Cytochrome d ubiquinol oxidase subunit I [K00425; EC 7.1.1.7]
BN867_00750: Cytochrome d ubiquinol oxidase subunit II [K00426; EC 7.1.1.7]
BN867_09090: Chemotaxis protein methyltransferase CheR [K00575; EC 2.1.1.80]
BN867_13520: [Protein-PII] uridylyltransferase [K00990; EC 2.7.7.59]
BN867_06760: Potassium-transporting ATPase B chain (TC 3.A.3.7.1) [K01547; EC 7.2.2.6]
BN867_07150: Glutamine synthetase type I [K01915; EC 6.3.1.2]
BN867_00530: RNA polymerase sigma factor for flagellar operon [K02405]
BN867_13230: Flagellin [K02406]
BN867_00180: MCP-domain signal transduction protein [K03406]
BN867_01360: Methyl-accepting chemotaxis signal transduction protein [K03406]
BN867_02370: Methyl-accepting chemotaxis signal transduction protein [K03406]
BN867_11020: Putative MCP-type signal transduction protein [K03406]
BN867_14750: methyl-accepting chemotaxis protein (tlpA) [K03406]
BN867_02610: Signal transduction histidine kinase CheA [K03407; EC 2.7.13.3]
BN867_09100: Chemotaxis response regulator protein-glutamate methylesterase CheB [K03412; EC 3.1.1.61, 3.5.1.44]
BN867_12210: HtrA protease/chaperone protein / Serine protease (Protease DO) [K04771; EC 3.4.21.107]
BN867_07310: Transthyretin-like periplasmic protein [K07127; EC 3.5.2.17]
BN867_06780: Osmosensitive K+ channel histidine kinase KdpD [K07646; EC 2.7.13.3]
BN867_12520: Low molecular weight protein tyrosine phosphatase [K25307; EC 3.1.3.48]

The pathway described above: Two-component system - Campylobacter jejuni 4031
KEGG pathway cjx02020
Class: Environmental Information Processing > Signal transduction
